One subsystem of SRR9205875.asm1 (Gibbons-Lab/2021_microbiome_course_data), a genome-scale metabolic model of an organism or community that the file does not name: 3 reactions and 5 genes.
The model file names no subsystems; reactions are grouped by the subsystem or pathway that their identifiers have in BiGG, VMH, KEGG or MetaCyc, so a group may be only a fragment of its pathway.

reaction | equation | compartment | EC | gene rule | PMID
Alpha-N-arabinofuranosidase | Alpha-L-Arabinan (3 subunits) + 2 H2O => 3 L-Arabinose | extracellular space | - | k141_325_3 | -
Arabinose reductase | L-Arabinose + H+ + NADPH => L Arabinitol + NADP+ | cytosol | 1.1.1.2, 1.1.1.21 | k141_1004_1 or k141_492_2 or k141_923_1 | -
D-ribulokinase (D-ribulose) | ATP + D-Ribulose => ADP + H+ + D-Ribulose 5-phosphate | cytosol | 2.7.1.16, 2.7.1.47 | k141_523_17 | -

Genes: k141_325_3, k141_1004_1, k141_492_2, k141_923_1, k141_523_17

Subsystem: Pentose and glucuronate interconversions